One subsystem of AGORA2 Desulfitobacterium hafniense DCB 2, a genome-scale metabolic model of Desulfitobacterium hafniense DCB 2, version 2.01: 6 reactions.

1. CODH/Acetyl-CoA synthase (Wood-Ljundahl), EC 2.3.1.169
   Carbon dioxide + Coenzyme A + Reduced ferredoxin + Methylcorrinoid iron sulfur protein => Acetyl-CoA + Corrinoid Iron sulfur protein + Oxidized ferredoxin + Water + proton  (cytosol)

2. Methyltetrahydrofolate:corrinoid/iron-sulfur protein methyltransferase (MeTr), EC 2.1.1.258
   5-Methyltetrahydrofolate + Corrinoid Iron sulfur protein <=> Methylcorrinoid iron sulfur protein + 5,6,7,8-Tetrahydrofolate  (cytosol)

3. Formate Dehydrogenase(Ferredoxin dependent)
   Carbon dioxide + Reduced ferredoxin <=> Oxidized ferredoxin + Formate + proton  (cytosol)

4. Ferredoxin NADPH linked hydrogenase
   Reduced ferredoxin + proton + Nicotinamide adenine dinucleotide phosphate - reduced <=> Oxidized ferredoxin + 2 Hydrogen + Nicotinamide adenine dinucleotide phosphate  (cytosol)

5. Ferredoxin NADH linked hydrogenase
   Reduced ferredoxin + proton + Nicotinamide adenine dinucleotide - reduced <=> Oxidized ferredoxin + 2 Hydrogen + Nicotinamide adenine dinucleotide  (cytosol)

6. 5,10-methylenetetrahydrofolate reductase (Ferredoxin) Electron bifurcating, EC 1.5.7.1
   Oxidized ferredoxin + 3 proton + 5,10-Methylenetetrahydrofolate + 2 Nicotinamide adenine dinucleotide - reduced <=> 5-Methyltetrahydrofolate + Reduced ferredoxin + 2 Nicotinamide adenine dinucleotide  (cytosol)

Subsystem: Wood-Ljungdahl Pathway